44275.5 (emmamglass/PATHGENN): Lipoic acid metabolism
Organism: Leptospira interrogans serovar Copenhageni
3 reactions and 4 genes.
The model file names no subsystems; reactions are grouped by the subsystem or pathway that their identifiers have in BiGG, VMH, KEGG or MetaCyc, so a group may be only a fragment of its pathway.
Gene identifiers with a prefix, such as lic:LIC_12072, appear to be sequence matches in KEGG and can belong to other species.

- Apoprotein + Octanoyl-ACP <-> Protein N6-(octanoyl)lysine + H+ + ACP in the cytosol. octanoyl-[acp]:protein N6-octanoyltransferase (EC 2.3.1.181), encoded by lic:LIC_12072 or lil:LA_1731.
- (R)-Lipoic acid + ATP -> PPi + Lipoyl-AMP in the cytosol. ATP:lipoate adenylyltransferase (EC 2.7.7.63), encoded by lil:LA_1410 or lic:LIC_12334.
- Lipoyl-AMP + Apoprotein <-> Protein N6-(lipoyl)lysine + AMP + 2 H+ in the cytosol. rxn07585 (EC 2.7.7.63), encoded by lil:LA_1410 or lic:LIC_12334.

Genes: lic:LIC_12072, lil:LA_1731, lil:LA_1410, lic:LIC_12334